# Quorum sensing - Rhodococcus sp. NyZ502
KEGG pathway rhny02024
Organism: Rhodococcus sp. NyZ502 (Prokaryotes > Bacteria > Actinomycetota > Rhodococcus)
Derived from the reference map by orthology, which does not show that the pathway is active here.
Only part of this genome's gene assignments is listed here.
Class: Cellular Processes > Cellular community - prokaryotes

Quorum sensing (QS) is a regulatory system that allows bacteria to share information about cell density and adjust gene expression accordingly. All QS bacteria produce and release chemical signal molecules called autoinducers (AIs) that increase in concentration as a function of cell density. The most commonly studied AIs belong to one of the following three categories: acylated homoserine lactones, also referred to as AI-1, used by Gram-negative bacteria; peptide signals, used by Gram-positive bacteria; and AI-2, used by both Gram-negative and Gram-positive bacteria. QS can be divided into at least 4 steps: production of AIs by the bacterial cell; release of AIs, either actively or passively, into the surrounding environment; recognition of AIs by specific receptors; and leading to changes in gene regulation once they exceed a threshold concentration. The processes controlled by QS include virulence, competence, conjugation, antibiotic production, motility, sporulation, and biofilm formation.

[Genes]
ACBG85_15780: anthranilate synthase component I [K01657; EC 4.1.3.27]
ACBG85_00560: class I adenylate-forming enzyme family protein [K01897; EC 6.2.1.3]
ACBG85_26200: class I adenylate-forming enzyme family protein [K01897; EC 6.2.1.3]
ACBG85_06740: ATP-binding cassette domain-containing protein [K01995]
secE (ACBG85_08570): preprotein translocase subunit SecE [K03073]
secG (ACBG85_14215): preprotein translocase subunit SecG [K03075]
secY (ACBG85_09350): preprotein translocase subunit SecY [K03076]
ffh (ACBG85_11830): signal recognition particle subunit SRP54 [K03106; EC 3.6.5.4]
ftsY (ACBG85_11810): fused signal recognition particle receptor [K03110]
yajC (ACBG85_13690): preprotein translocase subunit YajC [K03210]
yidC (ACBG85_22620): YidC/Oxa1 family membrane protein insertase [K03217]
yidC (ACBG85_28980): YidC/Oxa1 family membrane protein insertase [K03217]
ribD (ACBG85_14150): diaminohydroxyphosphoribosylaminopyrimidine deaminase / 5-amino-6-(5-phosphoribosylamino)uracil reductase [K11752; EC 3.5.4.26, 1.1.1.193]
